Lysine biosynthesis - Wigglesworthia glossinidia endosymbiont of Glossina brevipalpis
KEGG pathway wbr00300
Organism: Wigglesworthia glossinidia endosymbiont of Glossina brevipalpis (Prokaryotes > Bacteria > Enterobacteria > Wigglesworthia)
Projected from a reference pathway through KEGG orthologs, so not all of it need apply to this organism.
Class: Metabolism > Amino acid metabolism

## Lysine biosynthesis, succinyl-DAP pathway, aspartate => lysine (module M00016, partly present)
(1) L-Aspartate => 4-Phospho-L-aspartate. ATP + L-Aspartate <=> ADP + 4-Phospho-L-aspartate (R00480, EC 2.7.2.4). Catalysed by bifunctional aspartokinase / homoserine dehydrogenase 1: thrA.
(2) 4-Phospho-L-aspartate => L-Aspartate 4-semialdehyde. L-Aspartate 4-semialdehyde + Orthophosphate + NADP+ <=> 4-Phospho-L-aspartate + NADPH + H+ (R02291, EC 1.2.1.11). Catalysed by aspartate-semialdehyde dehydrogenase: asd.
(3) L-Aspartate 4-semialdehyde => (2S,4S)-4-Hydroxy-2,3,4,5-tetrahydrodipicolinate. L-Aspartate 4-semialdehyde + Pyruvate <=> (2S,4S)-4-Hydroxy-2,3,4,5-tetrahydrodipicolinate + H2O (R10147, EC 4.3.3.7). Catalysed by 4-hydroxy-tetrahydrodipicolinate synthase: dapA.
(4) (2S,4S)-4-Hydroxy-2,3,4,5-tetrahydrodipicolinate => 2,3,4,5-Tetrahydrodipicolinate. 2,3,4,5-Tetrahydrodipicolinate + NAD+ + H2O <=> (2S,4S)-4-Hydroxy-2,3,4,5-tetrahydrodipicolinate + NADH + H+ (R04198, EC 1.17.1.8). Catalysed by 4-hydroxy-tetrahydrodipicolinate reductase: dapB. Alternatively: 2,3,4,5-Tetrahydrodipicolinate + NADP+ + H2O <=> (2S,4S)-4-Hydroxy-2,3,4,5-tetrahydrodipicolinate + NADPH + H+ (R04199, EC 1.17.1.8). Catalysed by 4-hydroxy-tetrahydrodipicolinate reductase: dapB.
(5) 2,3,4,5-Tetrahydrodipicolinate => N-Succinyl-2-L-amino-6-oxoheptanedioate. Succinyl-CoA + 2,3,4,5-Tetrahydrodipicolinate + H2O <=> CoA + N-Succinyl-2-L-amino-6-oxoheptanedioate (R04365, EC 2.3.1.117). Catalysed by 2,3,4,5-tetrahydropyridine-2,6-dicarboxylate N-succinyltransferase: dapD.
(6) N-Succinyl-2-L-amino-6-oxoheptanedioate <=> N-Succinyl-LL-2,6-diaminoheptanedioate. Reaction R04475. No gene is listed for this step.
(7) N-Succinyl-LL-2,6-diaminoheptanedioate => LL-2,6-Diaminoheptanedioate. N-Succinyl-LL-2,6-diaminoheptanedioate + H2O <=> Succinate + LL-2,6-Diaminoheptanedioate (R02734, EC 3.5.1.18). Catalysed by succinyl-diaminopimelate desuccinylase: dapE.
(8) LL-2,6-Diaminoheptanedioate <=> meso-2,6-Diaminoheptanedioate (R02735, EC 5.1.1.7). Catalysed by diaminopimelate epimerase: dapF.
(9) meso-2,6-Diaminoheptanedioate => L-Lysine. Reaction R00451. No gene is listed for this step.

## Further reactions
  meso-2,6-Diaminoheptanedioate => UDP-N-acetylmuramoyl-L-alanyl-gamma-D-glutamyl-meso-2,6-diaminopimelate. ATP + UDP-N-acetylmuramoyl-L-alanyl-D-glutamate + meso-2,6-Diaminoheptanedioate <=> ADP + Orthophosphate + UDP-N-acetylmuramoyl-L-alanyl-gamma-D-glutamyl-meso-2,6-diaminopimelate (R02788, EC 6.3.2.13). Catalysed by UDP-N-acetylmuramoyl-L-alanyl-D-glutamate--2,6-diaminopimelate ligase: murE.
  UDP-N-acetylmuramoyl-L-alanyl-gamma-D-glutamyl-meso-2,6-diaminopimelate => UDP-N-acetylmuramoyl-L-alanyl-D-glutamyl-6-carboxy-L-lysyl-D-alanyl-D-alanine. ATP + UDP-N-acetylmuramoyl-L-alanyl-gamma-D-glutamyl-meso-2,6-diaminopimelate + D-Alanyl-D-alanine <=> ADP + Orthophosphate + UDP-N-acetylmuramoyl-L-alanyl-D-glutamyl-6-carboxy-L-lysyl-D-alanyl-D-alanine (R04617, EC 6.3.2.10). Catalysed by UDP-N-acetylmuramoyl-tripeptide--D-alanyl-D-alanine ligase: murF.
  L-Homoserine <=> L-Aspartate 4-semialdehyde. L-Homoserine + NAD+ <=> L-Aspartate 4-semialdehyde + NADH + H+ (R01773, EC 1.1.1.3). Catalysed by bifunctional aspartokinase / homoserine dehydrogenase 1: thrA.
  L-Homoserine <=> L-Aspartate 4-semialdehyde. L-Homoserine + NADP+ <=> L-Aspartate 4-semialdehyde + NADPH + H+ (R01775, EC 1.1.1.3). Catalysed by bifunctional aspartokinase / homoserine dehydrogenase 1: thrA.
